reduced_model_S9 (LewisLabUCSD/iCHO3K): TRANSPORT, GOLGI APPARATUS
Organism: an organism or community that the file does not name
48 reactions and 37 genes.

- alpha galnac globoside [cytosol] <=> alpha galnac globoside [Golgi apparatus]. acgagbside hs intracellular transport, no gene assigned.
- n-acetyl-d-glucosamine [Golgi apparatus] <=> n-acetyl-d-glucosamine [cytosol]. N-acetyl-glucosamine golgi transport, encoded by Abcc1.
- 3',8'-ld1 [Golgi apparatus] <=> 3',8'-ld1 [cytosol]. blood group intracellular transport, no gene assigned.
- acetate [cytosol] <=> acetate [Golgi apparatus]. acetate transport, Golgi apparatus, encoded by Slc16a13.
- cdp-ribitol [cytosol] => cdp-ribitol [Golgi apparatus]. CDP-ribitol transport, encoded by Slc38a2 or Slc7a2 or Slc6a14 or Slc7a1 or Slc38a1 or Slc38a4 or Slc7a3 or (Slc6a19 and Cltrn) or (Slc6a19 and Ace2).
- cdp c9h12n3o11p2 [cytosol] <=> CDP [Golgi apparatus]. CDP intracellular transport, encoded by Slc38a5 or Slc38a3.
- n-acylsphingosine [cytosol] <=> n-acylsphingosine [Golgi apparatus]. ceramide transport protein, encoded by Cert1.
- d-glucosyl-n-acylsphingosine [cytosol] <=> d-glucosyl-n-acylsphingosine [Golgi apparatus]. ceramide transport protein, encoded by Cert1.
- cmp c9h12n3o8p [Golgi apparatus] + cmp-n-acetylneuraminate [cytosol] <=> cmp-n-acetylneuraminate [Golgi apparatus] + cmp c9h12n3o8p [cytosol]. CMP-Sia Golgi transport via CMP antiport, encoded by Slc35a1.
- co2 [cytosol] <=> co2 [Golgi apparatus]. CO2 Golgi transport, no gene assigned.
- CoA [cytosol] <=> CoA [Golgi apparatus]. CoA transport in Golgi via diffusion, no gene assigned.
- digalactosylceramidesulfate [cytosol] <=> digalactosylceramidesulfate [Golgi apparatus]. digalsgalside hs intracellular transport, no gene assigned.
- digalactosylceramide [cytosol] <=> digalactosylceramide [Golgi apparatus]. digalside hs intracellular transport, no gene assigned.
- f1alpha [Golgi apparatus] <=> f1alpha [lysosome]. F1alpha transport (from golgi to lysosome), no gene assigned.
- iv3-a-neu5ac,iii4-a-fuc-lc4cer [Golgi apparatus] <=> iv3-a-neu5ac,iii4-a-fuc-lc4cer [cytosol]. blood group intracellular transport, no gene assigned.
- (gal)4 (glc)1 (glcnac)3 (lfuc)3 (cer)1 (13 - 14) [Golgi apparatus] <=> (gal)4 (glc)1 (glcnac)3 (lfuc)3 (cer)1 (13 - 14) [cytosol]. blood group intracellular transport, no gene assigned.
- gal-glcnac-gal globoside [cytosol] <=> gal-glcnac-gal globoside [Golgi apparatus]. galacglcgalgbside hs intracellular transport, no gene assigned.
- gdp-l-fucose [cytosol] + gmp c10h12n5o8p [Golgi apparatus] <=> gdp-l-fucose [Golgi apparatus] + gmp c10h12n5o8p [cytosol]. GDPFuc Golgi transport via GMP antiport, encoded by Slc35c1.
- gdp c10h12n5o11p2 [cytosol] <=> gdp c10h12n5o11p2 [Golgi apparatus]. GDP cytosol - golgi transport, no gene assigned.
- d-glucose [cytosol] <=> d-glucose [Golgi apparatus]. glucose transport, Golgi apparatus, encoded by Slc2a1 or Slc50a1.
- gq1balpha [cytosol] <=> gq1balpha [Golgi apparatus]. gq1balpha hs intracellular transport, no gene assigned.
- h2o [cytosol] <=> h2o [Golgi apparatus]. H2O transport, Golgi apparatus, no gene assigned.
- atp c10h12n5o13p3 [Golgi apparatus] <=> atp c10h12n5o13p3 [cytosol]. HMR_6578, encoded by Arcn1 or Cope or Copa or Copb1 or Copg2 or Copg1 or Copb2.
- H+ [cytosol] + gdp c10h12n5o11p2 [cytosol] <=> H+ [Golgi apparatus] + gdp c10h12n5o11p2 [Golgi apparatus]. HMR_7743, encoded by Kpna6 or Xpo7 or Xpo6.
- 9-o-acetylated gd3 [cytosol] <=> 9-o-acetylated gd3 [Golgi apparatus]. oagd3 hs intracellular transport, no gene assigned.
- 9-o-acetylated gt3 [cytosol] <=> 9-o-acetylated gt3 [Golgi apparatus]. oagt3 hs intracellular transport, no gene assigned.
- 3'-phosphoadenosine 5'-phosphosulfate; (2r,3s,4r,5r)-5-(6-amino-9h-purin-9-yl)-4-hydroxy-2-({[(sulfonatooxy)phosphinato]oxy}methyl)oxolan-3-yl phosphate [cytosol] <=> 3'-phosphoadenosine 5'-phosphosulfate; (2r,3s,4r,5r)-5-(6-amino-9h-purin-9-yl)-4-hydroxy-2-({[(sulfonatooxy)phosphinato]oxy}methyl)oxolan-3-yl phosphate [Golgi apparatus]. 3'-Phosphoadenylyl sufate Golgi transport, encoded by Slc35b2.
- adenosine 3',5'-bismonophosphate [Golgi apparatus] => adenosine 3',5'-bismonophosphate [cytosol]. adenosine 3',5'-bisphosphate Golgi transport, no gene assigned.
- phosphatidylcholine [cytosol] <=> phosphatidylcholine [Golgi apparatus]. phosphatidylcholine scramblase, no gene assigned.
- phosphate [Golgi apparatus] => phosphate [cytosol]. phosphate transport, Golgi apparatus, no gene assigned.
- sphingomyelin betaine [cytosol] <=> sphingomyelin betaine [Golgi apparatus]. sphingomyelin intracellular transport, no gene assigned.
- 1-phosphatidyl-1d-myo-inositol(1-) [Golgi apparatus] <=> 1-phosphatidyl-1d-myo-inositol(1-) [cytosol]. SameRxns108, no gene assigned.
- phosphatidylinositol 4,5-bisphosphate [Golgi apparatus] <=> phosphatidylinositol 4,5-bisphosphate [cytosol]. SameRxns109, no gene assigned.
- trihexosyl ceramide [cytosol] <=> trihexosyl ceramide [Golgi apparatus]. SameRxns148, no gene assigned.
- gd3 [cytosol] <=> gd3 [Golgi apparatus]. SameRxns149, no gene assigned.
- gt3 [cytosol] <=> gt3 [Golgi apparatus]. SameRxns150, no gene assigned.
- atp c10h12n5o13p3 [Golgi apparatus] <=> atp c10h12n5o13p3 [extracellular space]. SameRxns165, no gene assigned.
- protein-linked serine or threonine residue (o-glycosylation site) [Golgi apparatus] <=> protein-linked serine or threonine residue (o-glycosylation site) [lysosome]. Ser/Thr transport (from golgi to lysosome), no gene assigned.
- xyl-l-ser (protein) [endoplasmic reticulum] => xyl-l-ser (protein) [Golgi apparatus]. Xyl-L-Ser (protein) transport from endoplasmic reticulum to Golgi apparatus, no gene assigned.
- (gal)1 (galnac)1 (glcnac)1 (ser/thr)1 [Golgi apparatus] => (gal)1 (galnac)1 (glcnac)1 (ser/thr)1 [extracellular space]. HMR 7182, no gene assigned.
- Diacylglycerol [Golgi apparatus] => Diacylglycerol [cytosol]. Diacylglycerol Golgi Export, no gene assigned.
- atp c10h12n5o13p3 [cytosol] + h2o [cytosol] + chsterol c [Golgi apparatus] => H+ [cytosol] + phosphate [cytosol] + adp c10h12n5o10p2 [cytosol] + chsterol c [cytosol]. cholesterol efflux (ATP depedent), golgi, encoded by Abca1.
- chsterol c [cytosol] <=> chsterol c [Golgi apparatus]. HMR 1916, encoded by Npc1 or Npc2.
- udpgalactose [cytosol] + ump c9h11n2o9p [Golgi apparatus] <=> ump c9h11n2o9p [cytosol] + udpgalactose [Golgi apparatus]. UDP-Gal Golgi transport via CMP antiport, encoded by Slc35a2.
- ump c9h11n2o9p [cytosol] + udp-d-glucuronate [Golgi apparatus] <=> udp-d-glucuronate [cytosol] + ump c9h11n2o9p [Golgi apparatus]. UDPGlcA Golgi transport via UMP antiport, no gene assigned.
- udp-d-xylose [cytosol] + ump c9h11n2o9p [Golgi apparatus] <=> ump c9h11n2o9p [cytosol] + udp-d-xylose [Golgi apparatus]. UDP-Xyl Golgi transport via CMP antiport, encoded by Slc35b4.
- udp-n-acetyl-d-galactosamine [cytosol] + ump c9h11n2o9p [Golgi apparatus] <=> ump c9h11n2o9p [cytosol] + udp-n-acetyl-d-galactosamine [Golgi apparatus]. UDP-GalNAc Golgi transport via CMP antiport, encoded by Slc35a2.
- udp-n-acetyl-d-glucosamine [cytosol] + ump c9h11n2o9p [Golgi apparatus] <=> ump c9h11n2o9p [cytosol] + udp-n-acetyl-d-glucosamine [Golgi apparatus]. UDP-GlcNAc Golgi transport via CMP antiport, encoded by Slc35a3 or Slc35b4 or Slc35d2.

Genes: Abcc1, Slc16a13, Slc38a2, Slc7a2, Slc6a14, Slc7a1, Slc38a1, Slc38a4, Slc7a3, Slc6a19, Cltrn, Ace2, Slc38a5, Slc38a3, Cert1, Abca1, Slc35a1, Slc35c1, Slc2a1, Slc50a1, Npc1, Npc2, Arcn1, Cope, Copa, Copb1, Copg2, Copg1, Copb2, Kpna6, Xpo7, Xpo6, Slc35b2, Slc35a2, Slc35b4, Slc35a3, Slc35d2